Glycolysis/gluconeogenesis in Salmonella enterica subsp enterica serovar Enteritidis str 2010 1237
Subsystem of AGORA2 Salmonella enterica subsp enterica serovar Enteritidis str 2010 1237, a genome-scale metabolic model of Salmonella enterica subsp enterica serovar Enteritidis str 2010 1237, version 2.01. It holds 35 reactions and 36 genes.

reaction | equation | compartment | EC | gene rule | PMID
6PHBG: 6-phospho-beta-glucosidase | H2O + Salicin 6-phosphate => 2-(Hydroxymethyl)phenol + D-Glucose 6-phosphate | cytosol | 3.2.1.86 | YOU_RS0108035 | -
G6PI: alpha-D-Glucose 6-phosphate ketol-isomerase | D-Glucose 6-phosphate <=> beta-D-glucose 6-phosphate | cytosol | 5.3.1.9 | YOU_RS0106725 | -
G6PI3: beta-D-Glucose 6-phosphate ketol-isomerase | beta-D-glucose 6-phosphate <=> D-Fructose 6-phosphate | cytosol | 5.3.1.9 | YOU_RS0106725 | -
PFK: Phosphofructokinase | ATP + D-Fructose 6-phosphate => ADP + D-Fructose 1,6-bisphosphate + H+ | cytosol | 2.7.1.11 | 1179780.3.3364_22.peg or 1179780.3.3990_23.peg | -
FBA: Fructose-Bisphosphate Aldolase | D-Fructose 1,6-bisphosphate <=> Dihydroxyacetone phosphate + Glyceraldehyde 3-phosphate | cytosol | 4.1.2.13 | 1179780.3.1626_5.peg or 1179780.3.2813_4.peg | -
TPI: Triose-Phosphate Isomerase | Dihydroxyacetone phosphate <=> Glyceraldehyde 3-phosphate | cytosol | 5.3.1.1 | 1179780.3.3344_45.peg | -
GAPD: Glyceraldehyde-3-Phosphate Dehydrogenase | Glyceraldehyde 3-phosphate + NAD+ + phosphate <=> 3-Phospho-D-glyceroyl phosphate + H+ + NADH | cytosol | 1.2.1.12, 1.2.1.59 | - | -
ACYP: Acylphosphatase | 3-Phospho-D-glyceroyl phosphate + H2O => 3-Phospho-D-glycerate + H+ + phosphate | cytosol | 3.6.1.7 | YOU_RS0111545 | -
PGK: Phosphoglycerate Kinase | 3-Phospho-D-glycerate + ATP <=> 3-Phospho-D-glyceroyl phosphate + ADP | cytosol | 2.7.2.3 | 1179780.3.1627_30.peg | -
GAPD_NADP: D-Glyceraldehyde-3-phosphate:NADP+ oxidoreductase(phosphorylating) | Glyceraldehyde 3-phosphate + NADP+ + phosphate <=> 3-Phospho-D-glyceroyl phosphate + H+ + NADPH | cytosol | 1.2.1.13, 1.2.1.59 | 1179780.3.1029_12.peg or 1179780.3.739_12.peg | -
PGM: Phosphoglycerate Mutase | D-Glycerate 2-phosphate <=> 3-Phospho-D-glycerate | cytosol | 5.4.2.1, 5.4.2.11, 5.4.2.12 | 1179780.3.2070_34.peg or 1179780.3.2087_33.peg or 1179780.3.963_33.peg | -
FBP: Fructose-Bisphosphatase | D-Fructose 1,6-bisphosphate + H2O => D-Fructose 6-phosphate + phosphate | cytosol | 3.1.3.11 | 1179780.3.1134_8.peg or 1179780.3.3340_10.peg | -
PGI: Glucose-6-Phosphate Isomerase | D-Glucose 6-phosphate <=> D-Fructose 6-phosphate | cytosol | 5.3.1.9 | 1179780.3.1332_27.peg | -
PGMT: Phosphoglucomutase | D-Glucose 1-phosphate <=> D-Glucose 6-phosphate | cytosol | 5.4.2.2, 5.4.2.5, 5.4.2.8 | YOU_RS0100220 | -
6PHBG2: Salicin 6 phosphate glucohydrolase | H2O + Salicin 6-phosphate => 2-(Hydroxymethyl)phenol + beta-D-glucose 6-phosphate | cytosol | 3.2.1.86 | YOU_RS0108035 | -
AB6PGH: Arbutin 6-phosphate glucohydrolase | Arbutin 6-phosphate + H2O => D-Glucose 6-phosphate + Hydroquinone | cytosol | 3.2.1.86 | YOU_RS0108035 | -
AB6PGH2: Arbutin 6-phosphate glucohydrolase | Arbutin 6-phosphate + H2O => beta-D-glucose 6-phosphate + Hydroquinone | cytosol | 3.2.1.86 | YOU_RS0108035 | -
ALCD2x: alcohol dehydrogenase (ethanol) | Ethanol + NAD+ <=> Acetaldehyde + H+ + NADH | cytosol | 1.1.1.1, 1.1.1.71 | YOU_RS0102415 or YOU_RS0103505 or YOU_RS0105430 | -
ALDD2x: Aldehyde Dehydrogenase (Acetaldehyde, NAD) | Acetaldehyde + H2O + NAD+ => Acetate + 2 H+ + NADH | cytosol | 1.2.1.3, 1.2.1.5 | YOU_RS0108435 | -
ACS: Acetyl Coenzyme A Synthetase | Acetate + ATP + CoA => Acetyl-CoA + AMP + Diphosphate | cytosol | 6.2.1.1 | YOU_RS0106440 | -
PDHbr: pyruvate dehydrogenase (dihydrolipoamide) reversible | S-Acetyldihydrolipoamide + CoA <=> Acetyl-CoA + dihydrolipoamide | cytosol | 2.3.1.12 | YOU_RS0115020 | -
PDHc: pyruvate dehydrogenase (dihydrolipoamide dehydrogenase) | dihydrolipoamide + NAD+ => H+ + lipoamide + NADH | cytosol | 1.8.1.4 | YOU_RS0100865 | -
THMPPC: Thiamin diphosphate carboxylase | Acetaldehyde + Thiamine diphosphate <=> Hydroxy ethyl Thiamin diphosphate | cytosol | - | YOU_RS0121980 | -
ALDD8x: aldehyde dehydrogenase D glyceraldehyde NAD | D-Glyceraldehyde + H2O + NAD+ => D-glycerate + 2 H+ + NADH | cytosol | - | YOU_RS0108435 | -
BGLA1: 6-phospho-beta-glucosidase | 6-Phospho-beta-D-glucosyl-(1,4)-D-glucose + H2O => D-Glucose 6-phosphate + D-glucose | cytosol | 3.2.1.86 | YOU_RS0108035 | -
GALM1r: aldose 1-epimerase (glucose), reversible | beta D-glucose <=> D-glucose | cytosol | 5.1.3.3 | YOU_RS0110355 | -
HEX1: Hexokinase (D-Glucose:ATP) | ATP + D-glucose => ADP + D-Glucose 6-phosphate + H+ | cytosol | 2.7.1.1, 2.7.1.2 | YOU_RS0121970 | -
ENO: Enolase | D-Glycerate 2-phosphate <=> H2O + Phosphoenolpyruvate | cytosol | 4.2.1.11 | 1179780.3.1495_3.peg | -
PYK: Pyruvate Kinase | ADP + H+ + Phosphoenolpyruvate => ATP + Pyruvate | cytosol | 2.7.1.40 | 1179780.3.2546_36.peg or 1179780.3.887_36.peg | -
LDH_L: L-Lactate Dehydrogenase | L-lactate + NAD+ <=> H+ + NADH + Pyruvate | cytosol | 1.1.1.27 | YOU_RS0110205 | -
PPS: phosphoenolpyruvate synthase | ATP + H2O + Pyruvate => AMP + 2 H+ + Phosphoenolpyruvate + phosphate | cytosol | 2.7.9.2 | YOU_RS0104595 | -
FRUK: fructose-1-phosphate kinase | ATP + D-Fructose 1-phosphate => ADP + D-Fructose 1,6-bisphosphate + H+ | cytosol | 2.7.1.56 | unknown gene and YOU_RS0114320 | -
GLGC: glucose-1-phosphate adenylyltransferase | ATP + D-Glucose 1-phosphate + H+ => ADP alpha-D-glucoside(2-) + Diphosphate | cytosol | 2.7.7.27 | unknown gene and YOU_RS0109390 | -
HEXb: ATPD-glucose 6-phosphotransferase | ATP + beta D-glucose => ADP + beta-D-glucose 6-phosphate + H+ | cytosol | 2.7.1.1 | YOU_RS0121970 | -
PFK_2: Phosphofructokinase | ATP + D-Tagatose 6-phosphate => ADP + H+ + D-Tagatose 1,6-biphosphate | cytosol | 2.7.1.11 | (unknown gene and YOU_RS0114320) or YOU_RS0116745 | -